AGORA2 Campylobacter coli LMG 9860: Phenylalanine metabolism
Organism: Campylobacter coli LMG 9860
12 reactions and 15 genes.

1. 3-deoxy-D-arabino-heptulosonate 7-phosphate synthetase, EC 4.1.2.15
   D-Erythrose 4-phosphate + H2O + Phosphoenolpyruvate → 2-Dehydro-3-deoxy-D-arabino-heptonate 7-phosphate + phosphate  (cytosol)
   Genes: unknown genes and CCO88_RS04020

2. 3-dehydroquinate synthase, EC 4.2.3.4
   2-Dehydro-3-deoxy-D-arabino-heptonate 7-phosphate → 3-Dehydroquinate + phosphate  (cytosol)
   Genes: WP_002779005.1 or CCO88_RS08940

3. 3-dehydroquinate dehydratase, irreversible, EC 4.2.1.10
   3-Dehydroquinate → 3-Dehydroshikimate + H2O  (cytosol)
   Genes: CCO88_RS09090 or aroQ

4. shikimate dehydrogenase, EC 1.1.1.25
   3-Dehydroshikimate + H+ + NADPH ⇌ NADP+ + Shikimate  (cytosol)
   Genes: CCO88_RS06035 or WP_002839719.1

5. shikimate kinase, EC 2.7.1.71
   ATP + Shikimate → ADP + H+ + Shikimate 5-phosphate  (cytosol)
   Genes: 887308.3.1182_1.peg

6. 3-phosphoshikimate 1-carboxyvinyltransferase, EC 2.5.1.19
   Phosphoenolpyruvate + Shikimate 5-phosphate ⇌ 5-O-(1-Carboxyvinyl)-3-phosphoshikimate + phosphate  (cytosol)
   Genes: 887308.3.535_6.peg

7. chorismate synthase, EC 4.2.3.5
   5-O-(1-Carboxyvinyl)-3-phosphoshikimate → chorismate + phosphate  (cytosol)
   Genes: 887308.3.1319_9.peg

8. chorismate mutase, EC 5.4.99.5
   chorismate → Prephenate  (cytosol)
   Genes: 887308.3.1110_10_13.peg

9. L-arogenate:2-oxoglutarate aminotransferase, EC 2.6.1.57
   L-Arogenate + Oxaloacetate ⇌ L-aspartate + Prephenate  (cytosol)
   Genes: 887308.3.1111_17_20.peg or 887308.3.1111_17_20.peg or 887308.3.1342_21.peg or 887308.3.469_21.peg

10. prephenate dehydratase, EC 4.2.1.51
   H+ + Prephenate → CO2 + H2O + keto-phenylpyruvate  (cytosol)
   Genes: 887308.3.1110_10_13.peg

11. Phenylalanine Transaminase, EC 2.6.1.1, 2.6.1.42, 2.6.1.5, 2.6.1.57, 2.6.1.58, 2.6.1.9
   2-Oxoglutarate + L-phenylalanine ⇌ L-glutamate + keto-phenylpyruvate  (cytosol)
   Genes: 887308.3.1111_17_20.peg or 887308.3.1111_17_20.peg or 887308.3.1342_21.peg or 887308.3.469_21.peg

12. 4-hydroxy-2-oxopentanoate aldolase, EC 4.1.3.39
   4-Hydroxy-2-oxopentanoate → Acetaldehyde + Pyruvate  (cytosol)
   Genes: CCO88_RS00025 or CCO88_RS00025

Genes: 887308.3.1110_10_13.peg, 887308.3.1319_9.peg, CCO88_RS04020, WP_002779005.1, CCO88_RS08940, CCO88_RS09090, aroQ, CCO88_RS00025, 887308.3.1111_17_20.peg, 887308.3.1342_21.peg, 887308.3.469_21.peg, 887308.3.535_6.peg, CCO88_RS06035, WP_002839719.1, 887308.3.1182_1.peg